Pathway: Fatty acid metabolism - Arthrobacter gengyunqii
KEGG pathway ageg01212
Organism: Arthrobacter gengyunqii (Prokaryotes > Bacteria > Actinomycetota > Arthrobacter)
Genes are placed on KEGG's reference pathway by orthology. The organism may not use every step.
Class: Pathway map

## beta-Oxidation (module M00087, partly present)
Step 1: Palmitoyl-CoA => trans-Hexadec-2-enoyl-CoA. Palmitoyl-CoA + FAD <=> trans-Hexadec-2-enoyl-CoA + FADH2 (R01279, EC 1.3.3.6, 1.3.8.7). Catalysed by acyl-CoA oxidase: MUG94_08855; acyl-CoA dehydrogenase: MUG94_15500.
Step 2: trans-Hexadec-2-enoyl-CoA <=> (S)-3-Hydroxyhexadecanoyl-CoA. (S)-3-Hydroxyhexadecanoyl-CoA <=> trans-Hexadec-2-enoyl-CoA + H2O (R04738, EC 4.2.1.17). Catalysed by enoyl-CoA hydratase: MUG94_09435.
Step 3: (S)-3-Hydroxyhexadecanoyl-CoA <=> 3-Oxopalmitoyl-CoA. Reaction R04737. No gene is listed for this step.
Step 4: 3-Oxopalmitoyl-CoA <=> Tetradecanoyl-CoA + Acetyl-CoA. Tetradecanoyl-CoA + Acetyl-CoA <=> CoA + 3-Oxopalmitoyl-CoA (R03991, EC 2.3.1.16). Catalysed by acetyl-CoA acyltransferase: MUG94_07115, MUG94_06985.
Step 5: Tetradecanoyl-CoA => trans-Tetradec-2-enoyl-CoA. Tetradecanoyl-CoA + FAD <=> trans-Tetradec-2-enoyl-CoA + FADH2 (R03990, EC 1.3.3.6, 1.3.8.7). Catalysed by acyl-CoA oxidase: MUG94_08855; acyl-CoA dehydrogenase: MUG94_15500.
Step 6: trans-Tetradec-2-enoyl-CoA <=> (S)-3-Hydroxytetradecanoyl-CoA. (S)-3-Hydroxytetradecanoyl-CoA <=> trans-Tetradec-2-enoyl-CoA + H2O (R04740, EC 4.2.1.17). Catalysed by enoyl-CoA hydratase: MUG94_09435.
Step 7: (S)-3-Hydroxytetradecanoyl-CoA <=> 3-Oxotetradecanoyl-CoA. Reaction R04739. No gene is listed for this step.
Step 8: 3-Oxotetradecanoyl-CoA <=> Lauroyl-CoA + Acetyl-CoA. Lauroyl-CoA + Acetyl-CoA <=> CoA + 3-Oxotetradecanoyl-CoA (R03858, EC 2.3.1.16). Catalysed by acetyl-CoA acyltransferase: MUG94_07115, MUG94_06985.
Step 9: Lauroyl-CoA => 2-trans-Dodecenoyl-CoA. Lauroyl-CoA + FAD <=> 2-trans-Dodecenoyl-CoA + FADH2 (R03857, EC 1.3.3.6, 1.3.8.7). Catalysed by acyl-CoA oxidase: MUG94_08855; acyl-CoA dehydrogenase: MUG94_15500.
Step 10: 2-trans-Dodecenoyl-CoA <=> (S)-3-Hydroxydodecanoyl-CoA. (S)-3-Hydroxydodecanoyl-CoA <=> 2-trans-Dodecenoyl-CoA + H2O (R04170, EC 4.2.1.17). Catalysed by enoyl-CoA hydratase: MUG94_09435.
Step 11: (S)-3-Hydroxydodecanoyl-CoA <=> 3-Oxododecanoyl-CoA. Reaction R04741. No gene is listed for this step.
Step 12: 3-Oxododecanoyl-CoA <=> Decanoyl-CoA + Acetyl-CoA. Decanoyl-CoA + Acetyl-CoA <=> CoA + 3-Oxododecanoyl-CoA (R04742, EC 2.3.1.16). Catalysed by acetyl-CoA acyltransferase: MUG94_07115, MUG94_06985.
Step 13: Decanoyl-CoA => trans-Dec-2-enoyl-CoA. Decanoyl-CoA + FAD <=> trans-Dec-2-enoyl-CoA + FADH2 (R04754, EC 1.3.3.6, 1.3.8.7). Catalysed by acyl-CoA oxidase: MUG94_08855; acyl-CoA dehydrogenase: MUG94_15500.
Step 14: trans-Dec-2-enoyl-CoA <=> (S)-Hydroxydecanoyl-CoA. (S)-Hydroxydecanoyl-CoA <=> trans-Dec-2-enoyl-CoA + H2O (R04744, EC 4.2.1.17). Catalysed by enoyl-CoA hydratase: MUG94_09435.
Step 15: (S)-Hydroxydecanoyl-CoA <=> 3-Oxodecanoyl-CoA. Reaction R04743. No gene is listed for this step.
Step 16: 3-Oxodecanoyl-CoA <=> Octanoyl-CoA + Acetyl-CoA. Octanoyl-CoA + Acetyl-CoA <=> CoA + 3-Oxodecanoyl-CoA (R03778, EC 2.3.1.16). Catalysed by acetyl-CoA acyltransferase: MUG94_07115, MUG94_06985.
Step 17: Octanoyl-CoA => trans-Oct-2-enoyl-CoA. Octanoyl-CoA + FAD <=> trans-Oct-2-enoyl-CoA + FADH2 (R03777, EC 1.3.3.6, 1.3.8.7). Catalysed by acyl-CoA oxidase: MUG94_08855; acyl-CoA dehydrogenase: MUG94_15500.
Step 18: trans-Oct-2-enoyl-CoA <=> (S)-3-Hydroxyoctanoyl-CoA. (S)-3-Hydroxyoctanoyl-CoA <=> trans-Oct-2-enoyl-CoA + H2O (R04746, EC 4.2.1.17). Catalysed by enoyl-CoA hydratase: MUG94_09435.
Step 19: (S)-3-Hydroxyoctanoyl-CoA <=> 3-Oxooctanoyl-CoA. Reaction R04745. No gene is listed for this step.
Step 20: 3-Oxooctanoyl-CoA <=> Hexanoyl-CoA + Acetyl-CoA. Hexanoyl-CoA + Acetyl-CoA <=> CoA + 3-Oxooctanoyl-CoA (R04747, EC 2.3.1.16). Catalysed by acetyl-CoA acyltransferase: MUG94_07115, MUG94_06985.
Step 21: Hexanoyl-CoA => trans-Hex-2-enoyl-CoA. Hexanoyl-CoA + FAD <=> trans-Hex-2-enoyl-CoA + FADH2 (R04751, EC 1.3.3.6, 1.3.8.7). Catalysed by acyl-CoA oxidase: MUG94_08855; acyl-CoA dehydrogenase: MUG94_15500.
Step 22: trans-Hex-2-enoyl-CoA <=> (S)-Hydroxyhexanoyl-CoA. (S)-Hydroxyhexanoyl-CoA <=> trans-Hex-2-enoyl-CoA + H2O (R04749, EC 4.2.1.17). Catalysed by enoyl-CoA hydratase: MUG94_09435.
Step 23: (S)-Hydroxyhexanoyl-CoA <=> 3-Oxohexanoyl-CoA. Reaction R04748. No gene is listed for this step.
Step 24: 3-Oxohexanoyl-CoA <=> Butanoyl-CoA + Acetyl-CoA. Acetyl-CoA + Butanoyl-CoA <=> CoA + 3-Oxohexanoyl-CoA (R01177, EC 2.3.1.16, 2.3.1.9). Catalysed by acetyl-CoA C-acetyltransferase: MUG94_07115, MUG94_08845, MUG94_13860, MUG94_15555; acetyl-CoA acyltransferase: MUG94_07115, MUG94_06985.
Step 25: Butanoyl-CoA <=> Crotonoyl-CoA. Butanoyl-CoA + FAD <=> FADH2 + Crotonoyl-CoA (R01175, EC 1.3.3.6, 1.3.8.7). Catalysed by acyl-CoA oxidase: MUG94_08855; acyl-CoA dehydrogenase: MUG94_15500.
Step 26: Crotonoyl-CoA <=> (S)-3-Hydroxybutanoyl-CoA. (S)-3-Hydroxybutanoyl-CoA <=> Crotonoyl-CoA + H2O (R03026, EC 4.2.1.17). Catalysed by enoyl-CoA hydratase: MUG94_09435.
Step 27: (S)-3-Hydroxybutanoyl-CoA <=> Acetoacetyl-CoA. Reaction R01975. No gene is listed for this step.
Step 28: Acetoacetyl-CoA <=> Acetyl-CoA. 2 Acetyl-CoA <=> CoA + Acetoacetyl-CoA (R00238, EC 2.3.1.16, 2.3.1.9). Catalysed by acetyl-CoA C-acetyltransferase: MUG94_07115, MUG94_08845, MUG94_13860, MUG94_15555; acetyl-CoA acyltransferase: MUG94_07115, MUG94_06985.

## Fatty acid biosynthesis, initiation (module M00082, partly present)
Step 1: Acetyl-CoA => Malonyl-CoA. ATP + Acetyl-CoA + HCO3- <=> ADP + Orthophosphate + Malonyl-CoA (R00742, EC 6.4.1.2). Catalysed by acetyl-CoA/propionyl-CoA/long-chain acyl-CoA carboxylase, biotin carboxylase, biotin carboxyl carrier protein: MUG94_03050, MUG94_05095.
Step 2: Malonyl-CoA => Malonyl-[acyl-carrier protein]. Malonyl-CoA + Acyl-carrier protein <=> CoA + Malonyl-[acyl-carrier protein] (R01626, EC 2.3.1.39). Catalysed by [acyl-carrier-protein] S-malonyltransferase: MUG94_11025.
Step 3: From the substrate of step 1: Acetyl-CoA => Acetyl-[acyl-carrier protein]. Reaction R01624. No gene is listed for this step.
Step 4: Acetyl-[acyl-carrier protein] + Malonyl-[acyl-carrier protein] => Acetoacetyl-[acp]. Acetyl-[acyl-carrier protein] + Malonyl-[acyl-carrier protein] <=> Acetoacetyl-[acp] + CO2 + Acyl-carrier protein (R04355, EC 2.3.1.179). Catalysed by 3-oxoacyl-[acyl-carrier-protein] synthase II: fabF (MUG94_11040).
- Alternative to steps 3-4: Acetyl-CoA + Malonyl-[acyl-carrier protein] => Acetoacetyl-[acp]. Acetyl-CoA + Malonyl-[acyl-carrier protein] <=> Acetoacetyl-[acp] + CoA + CO2 (R10707, EC 2.3.1.180). Catalysed by 3-oxoacyl-[acyl-carrier-protein] synthase III: MUG94_11030.

## Further reactions
- Acetoacetyl-[acp] => (3R)-3-Hydroxybutanoyl-[acyl-carrier protein]. (3R)-3-Hydroxybutanoyl-[acyl-carrier protein] + NADP+ <=> Acetoacetyl-[acp] + NADPH + H+ (R04533, EC 1.1.1.100). Catalysed by 3-oxoacyl-[acyl-carrier protein] reductase: MUG94_01290, MUG94_08840, MUG94_08940, MUG94_09480, fabG (MUG94_12270).
- Butyryl-[acp] + Malonyl-[acyl-carrier protein] => 3-Oxohexanoyl-[acp]. Butyryl-[acp] + Malonyl-[acyl-carrier protein] <=> 3-Oxohexanoyl-[acp] + CO2 + Acyl-carrier protein (R04952, EC 2.3.1.179). Catalysed by 3-oxoacyl-[acyl-carrier-protein] synthase II: fabF.
- 3-Oxohexanoyl-[acp] => (3R)-3-Hydroxyhexanoyl-[acyl-carrier protein]. (3R)-3-Hydroxyhexanoyl-[acyl-carrier protein] + NADP+ <=> 3-Oxohexanoyl-[acp] + NADPH + H+ (R04953, EC 1.1.1.100). Catalysed by 3-oxoacyl-[acyl-carrier protein] reductase: MUG94_01290, MUG94_08840, MUG94_08940, MUG94_09480, fabG.
- Hexanoyl-[acp] + Malonyl-[acyl-carrier protein] => 3-Oxooctanoyl-[acp]. Hexanoyl-[acp] + Malonyl-[acyl-carrier protein] <=> 3-Oxooctanoyl-[acp] + CO2 + Acyl-carrier protein (R04957, EC 2.3.1.179). Catalysed by 3-oxoacyl-[acyl-carrier-protein] synthase II: fabF.
- 3-Oxooctanoyl-[acp] => (3R)-3-Hydroxyoctanoyl-[acyl-carrier protein]. (3R)-3-Hydroxyoctanoyl-[acyl-carrier protein] + NADP+ <=> 3-Oxooctanoyl-[acp] + NADPH + H+ (R04536, EC 1.1.1.100). Catalysed by 3-oxoacyl-[acyl-carrier protein] reductase: MUG94_01290, MUG94_08840, MUG94_08940, MUG94_09480, fabG.
- Octanoyl-[acp] + Malonyl-[acyl-carrier protein] => 3-Oxodecanoyl-[acp]. Octanoyl-[acp] + Malonyl-[acyl-carrier protein] <=> 3-Oxodecanoyl-[acp] + CO2 + Acyl-carrier protein (R04960, EC 2.3.1.179). Catalysed by 3-oxoacyl-[acyl-carrier-protein] synthase II: fabF.
- 3-Oxodecanoyl-[acp] => (3R)-3-Hydroxydecanoyl-[acyl-carrier protein]. (3R)-3-Hydroxydecanoyl-[acyl-carrier protein] + NADP+ <=> 3-Oxodecanoyl-[acp] + NADPH (R04534, EC 1.1.1.100). Catalysed by 3-oxoacyl-[acyl-carrier protein] reductase: MUG94_01290, MUG94_08840, MUG94_08940, MUG94_09480, fabG.
- Decanoyl-[acp] + Malonyl-[acyl-carrier protein] => 3-Oxododecanoyl-[acp]. Decanoyl-[acp] + Malonyl-[acyl-carrier protein] <=> 3-Oxododecanoyl-[acp] + CO2 + Acyl-carrier protein (R04963, EC 2.3.1.179). Catalysed by 3-oxoacyl-[acyl-carrier-protein] synthase II: fabF.
- 3-Oxododecanoyl-[acp] => (3R)-3-Hydroxydodecanoyl-[acyl-carrier protein]. (3R)-3-Hydroxydodecanoyl-[acyl-carrier protein] + NADP+ <=> 3-Oxododecanoyl-[acp] + NADPH + H+ (R04964, EC 1.1.1.100). Catalysed by 3-oxoacyl-[acyl-carrier protein] reductase: MUG94_01290, MUG94_08840, MUG94_08940, MUG94_09480, fabG.
- Dodecanoyl-[acyl-carrier protein] + Malonyl-[acyl-carrier protein] => 3-Oxotetradecanoyl-[acp]. Dodecanoyl-[acyl-carrier protein] + Malonyl-[acyl-carrier protein] <=> 3-Oxotetradecanoyl-[acp] + CO2 + Acyl-carrier protein (R04726, EC 2.3.1.179). Catalysed by 3-oxoacyl-[acyl-carrier-protein] synthase II: fabF.
- 3-Oxotetradecanoyl-[acp] => (3R)-3-Hydroxytetradecanoyl-[acyl-carrier protein]. (3R)-3-Hydroxytetradecanoyl-[acyl-carrier protein] + NADP+ <=> 3-Oxotetradecanoyl-[acp] + NADPH + H+ (R04566, EC 1.1.1.100). Catalysed by 3-oxoacyl-[acyl-carrier protein] reductase: MUG94_01290, MUG94_08840, MUG94_08940, MUG94_09480, fabG.
- Tetradecanoyl-[acp] + Malonyl-[acyl-carrier protein] => 3-Oxohexadecanoyl-[acp]. Tetradecanoyl-[acp] + Malonyl-[acyl-carrier protein] <=> 3-Oxohexadecanoyl-[acp] + CO2 + Acyl-carrier protein (R04968, EC 2.3.1.179). Catalysed by 3-oxoacyl-[acyl-carrier-protein] synthase II: fabF.
- 3-Oxohexadecanoyl-[acp] => (3R)-3-Hydroxypalmitoyl-[acyl-carrier protein]. (3R)-3-Hydroxypalmitoyl-[acyl-carrier protein] + NADP+ <=> 3-Oxohexadecanoyl-[acp] + NADPH + H+ (R04543, EC 1.1.1.100). Catalysed by 3-oxoacyl-[acyl-carrier protein] reductase: MUG94_01290, MUG94_08840, MUG94_08940, MUG94_09480, fabG.
- (6Z,9Z,12Z,15Z,18Z,21Z)-Tetracosahexaenoyl-CoA => (2E,6Z,9Z,12Z,15Z,18Z,21Z)-Tetracosaheptaenoyl-CoA. (6Z,9Z,12Z,15Z,18Z,21Z)-Tetracosahexaenoyl-CoA + Oxygen <=> (2E,6Z,9Z,12Z,15Z,18Z,21Z)-Tetracosaheptaenoyl-CoA + Hydrogen peroxide (R07934, EC 1.3.3.6). Catalysed by acyl-CoA oxidase: MUG94_08855.
- (6Z,9Z,12Z,15Z,18Z)-Tetracosapentaenoyl-CoA => (2E,6Z,9Z,12Z,15Z,18Z)-Tetracosahexaenoyl-CoA. (6Z,9Z,12Z,15Z,18Z)-Tetracosapentaenoyl-CoA + Oxygen <=> (2E,6Z,9Z,12Z,15Z,18Z)-Tetracosahexaenoyl-CoA + Hydrogen peroxide (R07950, EC 1.3.3.6). Catalysed by acyl-CoA oxidase: MUG94_08855.
- Hexadecanoic acid => Palmitoyl-CoA. ATP + Hexadecanoic acid + CoA <=> AMP + Palmitoyl-CoA + Diphosphate (R01280, EC 6.2.1.3). Catalysed by long-chain-fatty-acid---CoA ligase: MUG94_02645, MUG94_04755, MUG94_06375, MUG94_15770, MUG94_16870.
- Hexadecanoyl-[acp] => 3-Oxostearoyl-[acp]. Hexadecanoyl-[acp] + Malonyl-[acyl-carrier protein] <=> 3-Oxostearoyl-[acp] + Acyl-carrier protein + CO2 (R07762, EC 2.3.1.179). Catalysed by 3-oxoacyl-[acyl-carrier-protein] synthase II: fabF.
- 3-Oxostearoyl-[acp] => (3R)-3-Hydroxyoctadecanoyl-[acyl-carrier protein]. 3-Oxostearoyl-[acp] + NADPH + H+ <=> (3R)-3-Hydroxyoctadecanoyl-[acyl-carrier protein] + NADP+ (R07763, EC 1.1.1.100). Catalysed by 3-oxoacyl-[acyl-carrier protein] reductase: MUG94_01290, MUG94_08840, MUG94_08940, MUG94_09480, fabG.

## Modules complete in this genome
- beta-Oxidation, acyl-CoA synthesis (M00086)
